Pentose phosphate pathway in Ligilactobacillus salivarius
Subsystem of Lactobacillus salivarius JCM1046 (Tjmoutinho/Lactobacillus), a genome-scale metabolic model of Ligilactobacillus salivarius. It holds 13 reactions and 16 genes.
The model file names no subsystems; reactions are grouped by the subsystem or pathway that their identifiers have in BiGG, VMH, KEGG or MetaCyc, so a group may be only a fragment of its pathway.

1. ATP:D-ribose 5-phosphotransferase (rxn00772_c), EC 2.7.1.15
   ATP + D-Ribose <=> ADP + H+ + ribose-5-phosphate  (cytosol)
   Genes: 1624_._19_._peg_._413

2. ATP:D-ribose-5-phosphate diphosphotransferase (rxn00770_c), EC 2.7.6.1
   ATP + ribose-5-phosphate <=> AMP + H+ + PRPP  (cytosol)
   Genes: 1624_._19_._peg_._1659 or 1624_._19_._peg_._300

3. Sedoheptulose-7-phosphate:D-glyceraldehyde-3-phosphate glycolaldehyde transferase (rxn01200_c), EC 2.2.1.1
   Glyceraldehyde3-phosphate + Sedoheptulose7-phosphate <=> ribose-5-phosphate + D-Xylulose5-phosphate  (cytosol)
   Genes: 1624_._19_._peg_._1999

4. D-Ribose 1,5-phosphomutase (rxn00778_c), EC 5.4.2.2, 5.4.2.7
   Ribose 1-phosphate <=> ribose-5-phosphate  (cytosol)
   Genes: 1624_._19_._peg_._1245

5. D-Ribulose-5-phosphate 3-epimerase (rxn01116_c), EC 5.1.3.1
   D-Ribulose5-phosphate <=> D-Xylulose5-phosphate  (cytosol)
   Genes: 1624_._19_._peg_._1918 or 1624_._19_._peg_._1621

6. D-Xylulose 5-phosphate D-glyceraldehyde-3-phosphate-lyase (adding phosphate; acetyl-phosphate-forming) (rxn01187_c), EC 4.1.2.22, 4.1.2.9
   Phosphate + D-Xylulose5-phosphate => H2O + Glyceraldehyde3-phosphate + Acetylphosphate  (cytosol)
   Genes: 1624_._19_._peg_._1539 or 1624_._19_._peg_._2007

7. sedoheptulose-7-phosphate:D-glyceraldehyde-3-phosphate glyceronetransferase (rxn01333_c), EC 2.2.1.2
   Glyceraldehyde3-phosphate + Sedoheptulose7-phosphate <=> D-fructose-6-phosphate + D-Erythrose4-phosphate  (cytosol)
   Genes: 1624_._19_._peg_._1934 or 1624_._19_._peg_._2000

8. ATP:2-dehydro-3-deoxy-D-gluconate 6-phosphotransferase (rxn01123_c), EC 2.7.1.178, 2.7.1.45
   ATP + 2-keto-3-deoxygluconate <=> ADP + H+ + 2-Keto-3-deoxy-6-phosphogluconate  (cytosol)
   Genes: 1624_._19_._peg_._1634

9. ATP:(R)-glycerate 2-phosphotransferase (rxn08647_c), EC 2.7.1.-, 2.7.1.165, 2.7.1.31
   ATP + Glycerate <=> ADP + H+ + 2-Phospho-D-glycerate  (cytosol)
   Genes: 1624_._19_._peg_._1705

10. Deoxyribokinase (rxn01987_c), EC 2.7.1.15
   ADP + H+ + deoxyribose-5-phosphate <=> ATP + Thyminose  (cytosol)
   Genes: 1624_._19_._peg_._413

11. beta-D-Glucose-6-phosphate:NADP+ 1-oxoreductase (rxn01975_c), EC 1.1.1.49
   NADP + beta-D-Glucose 6-phosphate <=> NADPH + H+ + 6-phospho-D-glucono-1-5-lactone  (cytosol)
   Genes: 1624_._19_._peg_._461

12. 6-Phospho-D-glucono-1,5-lactone lactonohydrolase (rxn01476_c), EC 3.1.1.31
   H2O + 6-phospho-D-glucono-1-5-lactone => H+ + 6-Phospho-D-gluconate  (cytosol)
   Genes: 1624_._19_._peg_._1115

13. 6-Phospho-D-gluconate:NADP+ 2-oxidoreductase (decarboxylating) (rxn01115_c), EC 1.1.1.351, 1.1.1.44
   NADP + 6-Phospho-D-gluconate => NADPH + CO2 + D-Ribulose5-phosphate  (cytosol)
   Genes: 1624_._19_._peg_._668